lane821s003043_bin.1.s (franciscozorrilla/soil_auxo): Alanine and Aspartate Metabolism
Organism: an organism or community that the file does not name
3 reactions and 3 genes.
The model file names no subsystems; reactions are grouped by the subsystem or pathway that their identifiers have in BiGG, VMH, KEGG or MetaCyc, so a group may be only a fragment of its pathway.

reaction | equation | compartment | EC | gene rule | PMID
ALATA_L: L-alanine transaminase | 2-Oxoglutarate + L-Alanine <=> L-Glutamate + Pyruvate | cytosol | 2.6.1.2 | NODE_12_length_27461_cov_1149_925723_25 or NODE_1_length_1164026_cov_983_242877_456 | -
ASPTA: Aspartate transaminase | 2-Oxoglutarate + L-Aspartate <=> L-Glutamate + Oxaloacetate | cytosol | 2.6.1.1 | NODE_5_length_165512_cov_1111_577496_66 | -
ASNS2: Asparagine synthetase | L-Aspartate + ATP + Ammonium => AMP + L-Asparagine + H+ + Diphosphate | cytosol | 6.3.1.1, 6.3.5.4 | - | -